Pathway: Mycolic acid biosynthesis - Arthrobacter sp. YN
KEGG pathway arn00074
Organism: Arthrobacter sp. YN (Prokaryotes > Bacteria > Actinomycetota > Arthrobacter)
Genes are placed on KEGG's reference pathway by orthology. The organism may not use every step.
Only part of this genome's gene assignments is listed here.
Class: Metabolism > Lipid metabolism

Reactions:
Acetyl-CoA => Malonyl-CoA. ATP + Acetyl-CoA + HCO3- <=> ADP + Orthophosphate + Malonyl-CoA (R00742, EC 6.4.1.2). Catalysed by acetyl-CoA/propionyl-CoA/long-chain acyl-CoA carboxylase, biotin carboxylase, biotin carboxyl carrier protein: CGK93_00340, CGK93_07320.
Malonyl-CoA + Acyl-carrier protein => Malonyl-[acyl-carrier protein]. Malonyl-CoA + Acyl-carrier protein <=> CoA + Malonyl-[acyl-carrier protein] (R01626, EC 2.3.1.39). Catalysed by [acyl-carrier-protein] S-malonyltransferase: CGK93_14320.
Very-long-chain acyl-CoA => Very-long-chain alpha-carboxyacyl-CoA. ATP + Very-long-chain acyl-CoA + HCO3- <=> ADP + Orthophosphate + Very-long-chain alpha-carboxyacyl-CoA (R13256, EC 6.4.1.-). Catalysed by acetyl-CoA/propionyl-CoA/long-chain acyl-CoA carboxylase, biotin carboxylase, biotin carboxyl carrier protein: CGK93_00340, CGK93_07320.
Apo-[acyl-carrier protein] => Acyl-carrier protein. CoA + Apo-[acyl-carrier protein] <=> Adenosine 3',5'-bisphosphate + Acyl-carrier protein (R01625, EC 2.7.8.7). Catalysed by holo-[acyl-carrier protein] synthase: CGK93_16560.
